Valine, leucine and isoleucine biosynthesis in an organism or community that the file does not name
Subsystem of AAA028I14_SEED_model (celawson87/reverseEcology), a genome-scale metabolic model of an organism or community that the file does not name. It holds 4 reactions and 3 genes.
The model file names no subsystems; reactions are grouped by the subsystem or pathway that their identifiers have in BiGG, VMH, KEGG or MetaCyc, so a group may be only a fragment of its pathway.

1. 3-Carboxy-3-hydroxy-4-methylpentanoate 3-methyl-2-oxobutanoate-lyase (rxn00902_c0), EC 4.1.3.12
   3-Methyl-2-oxobutanoate + H2O + Acetyl-CoA → H+ + 2-Isopropylmalate + CoA  (cytosol_0)
   Genes: AAA028I14_CDS_47

2. 2-Isopropylmalate hydro-lyase (rxn02789_c0), EC 4.2.1.33
   2-Isopropylmalate ⇌ 2-Isopropylmaleate + H2O  (cytosol_0)
   Genes: AAA028I14_CDS_566 or AAA028I14_CDS_567

3. 3-Isopropylmalate hydro-lyase (rxn02811_c0), EC 4.2.1.33
   3-Isopropylmalate ⇌ 2-Isopropylmaleate + H2O  (cytosol_0)
   Genes: AAA028I14_CDS_567 and AAA028I14_CDS_566

4. 2-Oxo-4-methyl-3-carboxypentanoate decarboxylation (rxn01208_c0)
   2-isopropyl-3-oxosuccinate + H+ → CO2 + 4MOP  (cytosol_0)
   Genes: unknown gene